Thiomicrospira_crunogena_XCL-2_SEED_model (yw595/SEED), a genome-scale metabolic model of Hydrogenovibrio crunogenus: subsystems with one or two reactions

Cobalamin synthesis
- ATP + Cob(I)yrinate diamide <=> Triphosphate + Adenosyl cobyrinate diamide in the cytosol. ATP:cob(I)yrinic acid-a,c-diamide Cobeta-adenosyltransferase (EC 2.5.1.17), encoded by peg.1544.

Butanol Biosynthesis
- NADH + H+ + Crotonyl-CoA => NAD + Butyryl-CoA in the cytosol. Butanoyl-CoA:(acceptor) 2,3-oxidoreductase (EC 1.3.1.44), encoded by peg.784.

CMP-N-acetylneuraminate Biosynthesis
- H2O + UDP-N-acetylglucosamine <=> UDP + N-Acetyl-D-mannosamine in the cytosol. UDP-N-acetyl-D-glucosamine 2-epimerase (EC 5.1.3.14), encoded by peg.1626.

Teichoic and lipoteichoic acids biosynthesis
- H2O + Bactoprenyl diphosphate => Phosphate + H+ + Undecaprenylphosphate in the cytosol. Undecaprenyl-diphosphate phosphohydrolase (EC 3.6.1.27), encoded by peg.436.

Calvin-Benson cycle
- ATP + D-Ribulose5-phosphate <=> ADP + D-Ribulose 1,5-bisphosphate in the cytosol. ATP:D-ribulose-5-phosphate 1-phosphotransferase (EC 2.7.1.19), encoded by peg.756.
- H2O + CO2 + D-Ribulose 1,5-bisphosphate <=> 2 H+ + 2 3-Phosphoglycerate in the cytosol. D-Ribulose 1,5-bisphosphate carboxy-lyase (dimerizing) (EC 4.1.1.39), encoded by (peg.1738) or (peg.1739) or (peg.93).

Alanine biosynthesis
- 2-Oxoglutarate + L-Valine <=> L-Glutamate + 3-Methyl-2-oxobutanoate in the cytosol. L-Valine:2-oxoglutarate aminotransferase (EC 2.6.1.6), encoded by peg.969.
- L-Alanine <=> D-Alanine in the cytosol. L-Alanine racemase (EC 5.1.1.1), encoded by peg.1522.

Isoleucine degradation
- 2-Oxoglutarate + L-Isoleucine <=> L-Glutamate + 3MOP in the cytosol. L-Isoleucine:2-oxoglutarate aminotransferase (EC 2.6.1.42), encoded by peg.969.
- O2 + 2 2-Methylbutyryl-CoA => 2 H2O + 2 Tiglyl-CoA in the cytosol. (S)-2-methylbutanoyl-CoA:oxygen 2,3-oxidoreductase (EC 1.3.99.2), encoded by peg.784.

Pyruvate Alanine Serine Interconversions
- 2-Oxoglutarate + D-Alanine <=> Pyruvate + D-Glutamate in the cytosol. D-Alanine:2-oxoglutarate aminotransferase (EC 2.6.1.21), encoded by peg.592.

Pyruvate metabolism II: acetyl-CoA, acetogenesis from pyruvate
- Lipoamide + 2-Hydroxyethyl-ThPP <=> TPP + S-Acetyldihydrolipoamide in the cytosol. 2-(alpha-Hydroxyethyl)thiamine diphosphate:lipoamide (EC 1.2.4.1), encoded by peg.1954.
- Acetyl-CoA + Dihydrolipoamide <=> CoA + S-Acetyldihydrolipoamide in the cytosol. acetyl-CoA:enzyme N6-(dihydrolipoyl)lysine S-acetyltransferase (EC 2.3.1.12), encoded by peg.1955.

Pterin biosynthesis
- 7,8-Dihydroneopterin 3'-triphosphate <=> H+ + Triphosphate + 6-Pyruvoyltetrahydropterin in the cytosol. 2-Amino-4-hydroxy-6-(erythro-1,2,3-trihydroxypropyl) (EC 4.2.3.12), encoded by peg.1553.
- 4a-Hydroxytetrahydrobiopterin <=> H2O + Dihydrobiopterin in the cytosol. 4a-hydroxytetrahydrobiopterin hydro-lyase (EC 4.2.1.96), encoded by peg.1308.

Methicillin resistance in Staphylococci
- ATP + meso-2,6-Diaminopimelate + UDP-N-acetylmuramoyl-L-alanyl-D-glutamate => ADP + Phosphate + H+ + UDP-N-acetylmuramoyl-L-alanyl-D-gamma-glutamyl-meso-2-6-diaminopimelate in the cytosol. UDP-N-acetylmuramoyl-L-alanyl-D-glutamate:meso-2,6- (EC 6.3.2.13), encoded by peg.937.

Common Pathway For Synthesis of Aromatic Compounds (DAHP synthase to chorismate)
- DAHP => Phosphate + H+ + 5-Dehydroquinate in the cytosol. 2-Dehydro-3-deoxy-D-arabino-heptonate 7-phosphate phosphate-lyase (EC 4.2.3.4), encoded by peg.494.
- 5-O--1-Carboxyvinyl-3-phosphoshikimate => Phosphate + H+ + Chorismate in the cytosol. 5-O-(1-Carboxyvinyl)-3-phosphoshikimate phosphate-lyase (EC 4.2.3.5), encoded by peg.513.

D-ribose utilization
- ribose-5-phosphate <=> D-Ribulose5-phosphate in the cytosol. D-Ribose-5-phosphate ketol-isomerase (EC 5.3.1.6), encoded by peg.1042.

Sucrose utilization
- Phosphate + H+ + Sucrose <=> D-Fructose + Glucose-1-phosphate in the cytosol. Sucrose:orthophosphate alpha-D-glucosyltransferase (EC 2.4.1.7), encoded by peg.1812.
- ATP + D-Fructose <=> ADP + D-fructose-6-phosphate in the cytosol. ATP:D-fructose 6-phosphotransferase (EC 2.7.1.1), encoded by peg.206.

Carotenoids
- Isopentenyldiphosphate + DMAPP => PPi + Geranyldiphosphate in the cytosol. Dimethylallyl-diphosphate:isopentenyl-diphosphate (EC 2.5.1.10), encoded by peg.1552.
- Isopentenyldiphosphate + Geranyldiphosphate => PPi + Farnesyldiphosphate in the cytosol. Geranyl-diphosphate:isopentenyl-diphosphate geranyltrans-transferase (EC 2.5.1.10), encoded by peg.1552.

Fermentations: Lactate
- NAD + D-Lactate <=> NADH + Pyruvate + H+ in the cytosol. (R)-Lactate:NAD+ oxidoreductase (EC 1.1.1.28), encoded by peg.996.

Quinate degradation
- 5-Dehydroquinate => H2O + 3-Dehydroshikimate in the cytosol. 3-Dehydroquinate hydro-lyase (EC 4.2.1.10), encoded by peg.111.

Lysine degradation
- L-Lysine <=> L-beta-Lysine in the cytosol. L-Lysine 2,3-aminomutase (EC 5.4.3.2), encoded by peg.261.

D-Tagatose and Galactitol Utilization
- ATP + D-Tagatose 6-phosphate <=> ADP + D-Tagatose 1,6-biphosphate in the cytosol. ATP:D-tagatose-6-phosphate 1-phosphotransferase (EC 2.7.1.144), encoded by peg.1022.

Nudix proteins (nucleoside triphosphate hydrolases)
- H2O + dUTP => PPi + dUMP in the cytosol. dUTP nucleotidohydrolase (EC 3.6.1.23), encoded by peg.645.

One-carbon metabolism by tetrahydropterines
- H2O + 10-Formyltetrahydrofolate => Formate + H+ + Tetrahydrofolate in the cytosol. 10-Formyltetrahydrofolate amidohydrolase (EC 3.5.1.10), encoded by (peg.1181) or (peg.1514).
- ATP + 5-Formyltetrahydrofolate => ADP + Phosphate + 5-10-Methenyltetrahydrofolate in the cytosol. 5-Formyltetrahydrofolate cyclo-ligase (ADP-forming) (EC 6.3.3.2), encoded by peg.701.

Inorganic Sulfur Assimilation
- 3 NADPH + 4 H+ + Sulfite => 3 H2O + 3 NADP + H2S in the cytosol. hydrogen-sulfide:NADP+ oxidoreductase (EC 1.8.2.2), encoded by peg.631.

Pyruvate metabolism I: anaplerotic reactions, PEP
- ATP + Pyruvate <=> ADP + Phosphoenolpyruvate in the cytosol. ATP:pyruvate O2-phosphotransferase (EC 2.7.1.40), encoded by peg.2129.
- H2O + ATP + Pyruvate => Phosphate + AMP + Phosphoenolpyruvate + H+ in the cytosol. ATP:pyruvate,water phosphotransferase (EC 2.7.9.2), encoded by peg.532.

N-linked Glycosylation in Bacteria
- UDP-glucose <=> UDP-galactose in the cytosol. UDPglucose 4-epimerase (EC 5.1.3.2), encoded by (peg.1631) or (peg.319) or (peg.327).

Urea decomposition
- ATP + Urea + H2CO3 => ADP + Phosphate + H+ + Allophanate in the cytosol. Urea:carbon-dioxide ligase (ADP-forming) (EC 6.3.4.6), encoded by peg.210.
- H2O + 3 H+ + Allophanate => 2 CO2 + 2 NH3 in the cytosol. Urea-1-carboxylate amidohydrolase (EC 3.5.1.54), encoded by peg.209.

Mannose Metabolism
- D-mannose-6-phosphate <=> D-Mannose1-phosphate in the cytosol. D-Mannose 6-phosphate 1,6-phosphomutase (EC 5.4.2.8), encoded by (peg.329) or (peg.644).
- GDP + D-Mannose1-phosphate <=> Phosphate + H+ + GDP-mannose in the cytosol. GDP:D-mannose-1-phosphate guanylyltransferase (EC 2.7.7.22), encoded by peg.328.

Protein Acetylation and Deacetylation in Bacteria
- ATP + CoA + Acetate + H+ <=> PPi + AMP + Acetyl-CoA in the cytosol. Acetate:CoA ligase (AMP-forming) (EC 6.2.1.1), encoded by peg.2073.

Fermentations: Mixed acid
- Phosphate + Oxaloacetate + 2 H+ <=> H2O + CO2 + Phosphoenolpyruvate in the cytosol. Orthophosphate:oxaloacetate carboxyl-lyase (phosphorylating) (EC 4.1.1.31), encoded by peg.1878.

dTDP-rhamnose synthesis
- dTDP-4-oxo-6-deoxy-D-glucose <=> dTDP-4-oxo-L-rhamnose in the cytosol. dTDP-4-dehydro-6-deoxy-D-glucose 3,5-epimerase (EC 5.1.3.13), encoded by peg.320.

Methylcitrate cycle
- PPi + Propionyladenylate => ATP + H+ + Propionate in the cytosol. Propanoate:CoA ligase (AMP-forming) (EC 6.2.1.1), encoded by peg.2073.
- CoA + Propionyladenylate => AMP + Propionyl-CoA in the cytosol. Propinol adenylate:CoA ligase (AMP-forming) (EC 6.2.1.1), encoded by peg.2073.

Methylglyoxal Metabolism
- (R)-S-Lactoylglutathione <=> GSH + 2-Oxopropanal in the cytosol. (R)-S-Lactoylglutathione methylglyoxal-lyase (isomerizing) (EC 4.4.1.5), encoded by peg.516.
- H2O + (R)-S-Lactoylglutathione => GSH + H+ + D-Lactate in the cytosol. S-(2-Hydroxyacyl)glutathione hydrolase (EC 3.1.2.6), encoded by peg.1153.

Arginine and Ornithine Degradation
- 2-Oxoglutarate + Ornithine <=> L-Glutamate + L-Glutamate5-semialdehyde in the cytosol. L-Ornithine:2-oxo-acid aminotransferase (EC 2.6.1.13), encoded by peg.970.

Phenylalanine and Tyrosine Branches from Chorismate
- NADP + Prephenate => NADPH + CO2 + p-hydroxyphenylpyruvate in the cytosol. Prephenate:NADP+ oxidoreductase(decarboxylating) (EC 1.3.1.13), encoded by peg.542.

Leucine Degradation and HMG-CoA Metabolism
- 2-Oxoglutarate + L-Leucine <=> L-Glutamate + 4MOP in the cytosol. L-Leucine:2-oxoglutarate aminotransferase (EC 2.6.1.6), encoded by peg.969.

Phenylalanine synthesis
- Chorismate => Prephenate in the cytosol. Chorismate pyruvatemutase (EC 5.4.99.5), encoded by peg.540.
- H+ + Prephenate => H2O + CO2 + Phenylpyruvate in the cytosol. Prephenate hydro-lyase (decarboxylating) (EC 4.2.1.91), encoded by peg.540.

Glycerolipid and Glycerophospholipid Metabolism in Bacteria
- ATP + Glycerate <=> ADP + 3-Phosphoglycerate in the cytosol. ATP:(R)-glycerate 3-phosphotransferase (EC 2.7.1.31), encoded by peg.1811.

Glycine cleavage system
- NAD + Dihydrolipolprotein <=> NADH + H+ + Lipoylprotein in the cytosol. dihydrolipoylprotein:NAD+ oxidoreductase (EC 1.8.1.4), encoded by (peg.1661) or (peg.400).

Glycerol and Glycerol-3-phosphate Uptake and Utilization
- NADP + Glycerol-3-phosphate <=> NADPH + H+ + Glycerone-phosphate in the cytosol. sn-Glycerol-3-phosphate:NADP+ 2-oxidoreductase (EC 1.1.1.94), encoded by peg.1287.
- NAD + Glycerol-3-phosphate <=> NADH + H+ + Glycerone-phosphate in the cytosol. sn-Glycerol-3-phosphate:NAD+ 2-oxidoreductase (EC 1.1.1.8), encoded by peg.1287.

Glutathione synthesis
- ATP + Glycine + gamma-Glutamylcysteine => ADP + Phosphate + GSH + H+ in the cytosol. gamma-L-Glutamyl-L-cysteine:glycine ligase (ADP-forming) (EC 6.3.2.3), encoded by (peg.1006) or (peg.427).

Menaquinone and Phylloquinone Biosynthesis
- 1-4-Dihydroxy-2-naphthoate + Phytyl diphosphate => CO2 + PPi + H+ + Demethylphylloquinone in the cytosol. rxn04673 (EC 2.5.1.-), encoded by peg.867.
- S-Adenosyl-L-methionine + Demethylphylloquinone => S-Adenosyl-homocysteine + H+ + Vitamin K1 in the cytosol. rxn04674 (EC 2.1.1.-), encoded by peg.69.

Hexitol degradation
- ATP + D-fructose-6-phosphate <=> ADP + D-fructose-1,6-bisphosphate in the cytosol. ATP:D-fructose-6-phosphate 1-phosphotransferase (EC 2.7.1.11), encoded by peg.1022.

Serine-glyoxylate cycle
- H2O + 5-10-Methenyltetrahydrofolate <=> H+ + 10-Formyltetrahydrofolate in the cytosol. 5,10-Methenyltetrahydrofolate 5-hydrolase(decyclizing) (EC 6.3.4.3), encoded by (peg.1409) or (peg.1506).

Lipid A-Ara4N pathway ( Polymyxin resistance )
- H2O + 2 NAD + UDP-glucose <=> 2 NADH + 3 H+ + UDPglucuronate in the cytosol. UDPglucose:NAD+ oxidoreductase (EC 1.1.1.22), encoded by peg.1867.

tRNA processing
- Uracil + ribose-5-phosphate <=> H2O + Pseudouridine 5'-phosphate in the cytosol. Uracil hydro-lyase (adding D-ribose 5-phosphate) (EC 4.2.1.70), encoded by (peg.1333 and peg.1390 and peg.1534) or (peg.1333 and peg.1390 and peg.296) or (peg.1390 and peg.1488 and peg.1534) or (peg.1390 and peg.1488 and peg.296) or (peg.1781).

Glu-tRNA(Gln) transamidation
- ATP + L-Glutamate + H+ + tRNA-Glu => PPi + AMP + L-Glutamyl-tRNA-Glu in the cytosol. L-Glutamate:tRNA(Glu) ligase (AMP-forming) (EC 6.1.1.24), encoded by peg.565.

Glycolate, glyoxylate interconversions
- H2O + 2-Phosphoglycolate => Phosphate + H+ + Glycolate in the cytosol. 2-Phosphoglycolate phosphohydrolase (EC 3.1.3.18), encoded by (peg.2111) or (peg.536).

Terminal cytochrome C oxidases
- O2 + 4 H+ + 4 Cytochrome c2+ <=> 2 H2O + 4 Cytochrome c3+ in the cytosol. Ferrocytochrome-c:oxygen oxidoreductase (EC 1.9.3.1), encoded by (peg.1273) or (peg.1274) or (peg.1275).